One subsystem of AGORA2 Campylobacter jejuni subsp jejuni P110B, a genome-scale metabolic model of Campylobacter jejuni subsp jejuni P110B, version 2.01: 5 reactions and 6 genes.

1. 1-Phosphatidyl-1D-Myo-Inositol-3, 4-Bisphosphate 4-Phosphohydrolase, EC 3.1.3.66
   H2O + 1-phosphatidyl-1D-myo-inositol 3,4-bisphosphate(5-) → 1-phosphatidyl-1D-myo-inositol 3-phosphate(3-) + phosphate  (cytosol)
   Genes: CJJP110B_RS0100630

2. Inositol-1, 4, 5-Trisphosphate 3-Kinase
   ATP + 1D-myo-inositol 1,4,5-trisphosphate(6-) → ADP + H+ + 1D-myo-inositol 1,3,4,5-tetrakisphosphate(8-)  (cytosol)
   Genes: CJJP110B_RS0102125 or WP_002852582.1

3. Inositol-3, 4-Bisphosphate 4-Phosphatase, EC 3.1.3.66
   H2O + 1D-myo-Inositol 3,4-bisphosphate → 1D-myo-inositol 3-phosphate(2-) + phosphate  (cytosol)
   Genes: CJJP110B_RS0100630

4. myo-Inositol-hexakisphosphate 6-phosphohydrolase
   H2O + myo-inositol hexakisphosphate(12-) ⇌ myo-inositol 1,3,4,5,6-pentakisphosphate(10-) + phosphate  (cytosol)
   Genes: CJJP110B_RS0106430 or CJJP110B_RS0107445

5. ATP:1-phosphatidyl-1D-myo-inositol-4-phosphate 5-phosphotransferase
   ATP + 1-phosphatidyl-1D-myo-inositol 4-phosphate(3-) ⇌ ADP + H+ + phosphatidylinositol 4,5-bisphosphate  (cytosol)
   Genes: WP_002868690.1

Genes: CJJP110B_RS0100630, CJJP110B_RS0102125, WP_002852582.1, CJJP110B_RS0106430, CJJP110B_RS0107445, WP_002868690.1

Subsystem: Inositol phosphate metabolism